A KEGG organism pathway
Organism: Haliaeetus albicilla (white-tailed eagle) (Eukaryotes > Animals > Birds > Accipitriformes) (part 2 of 10)
The steps and any description are KEGG's general ones. This genome's genes are matched to them by orthology.

[Reaction sequence 9]
(7) L-Xylulose <=> Xylitol. Xylitol + NADP+ <=> L-Xylulose + NADPH + H+ (R01904, EC 1.1.1.10). Catalysed by L-xylulose reductase: DCXR (104311402).
(8) Xylitol <=> D-Xylulose. Xylitol + NAD+ <=> D-Xylulose + NADH + H+ (R01896, EC 1.1.1.14). Catalysed by L-iditol 2-dehydrogenase: SORD (104312479).
(9) D-Xylulose <=> D-Xylulose 5-phosphate. ATP + D-Xylulose <=> ADP + D-Xylulose 5-phosphate (R01639, EC 2.7.1.17). Catalysed by xylulokinase: XYLB (104315837).

[Reaction sequence 10]
(1) (6Z,9Z,12Z,15Z,18Z,21Z)-Tetracosahexaenoyl-CoA => (2E,6Z,9Z,12Z,15Z,18Z,21Z)-Tetracosaheptaenoyl-CoA. (6Z,9Z,12Z,15Z,18Z,21Z)-Tetracosahexaenoyl-CoA + Oxygen <=> (2E,6Z,9Z,12Z,15Z,18Z,21Z)-Tetracosaheptaenoyl-CoA + Hydrogen peroxide (R07934, EC 1.3.3.6). Catalysed by acyl-CoA oxidase: ACOX1, ACOX3.
(2) (2E,6Z,9Z,12Z,15Z,18Z,21Z)-Tetracosaheptaenoyl-CoA => (3R,6Z,9Z,12Z,15Z,18Z,21Z)-3-Hydroxytetracosahexaenoyl-CoA. (3R,6Z,9Z,12Z,15Z,18Z,21Z)-3-Hydroxytetracosahexaenoyl-CoA <=> (2E,6Z,9Z,12Z,15Z,18Z,21Z)-Tetracosaheptaenoyl-CoA + H2O (R07935, EC 4.2.1.119). Catalysed by (3R)-3-hydroxyacyl-CoA dehydrogenase / 3a,7a,12a-trihydroxy-5b-cholest-24-enoyl-CoA hydratase / enoyl-CoA hydratase 2: HSD17B4 (104320961).
(3) (3R,6Z,9Z,12Z,15Z,18Z,21Z)-3-Hydroxytetracosahexaenoyl-CoA => (6Z,9Z,12Z,15Z,18Z,21Z)-3-Oxotetracosahexaenoyl-CoA. (3R,6Z,9Z,12Z,15Z,18Z,21Z)-3-Hydroxytetracosahexaenoyl-CoA + NAD+ <=> (6Z,9Z,12Z,15Z,18Z,21Z)-3-Oxotetracosahexaenoyl-CoA + NADH + H+ (R07936, EC 1.1.1.-). Catalysed by (3R)-3-hydroxyacyl-CoA dehydrogenase / 3a,7a,12a-trihydroxy-5b-cholest-24-enoyl-CoA hydratase / enoyl-CoA hydratase 2: HSD17B4.
(4) (6Z,9Z,12Z,15Z,18Z,21Z)-3-Oxotetracosahexaenoyl-CoA => (4Z,7Z,10Z,13Z,16Z,19Z)-Docosahexaenoyl-CoA. (4Z,7Z,10Z,13Z,16Z,19Z)-Docosahexaenoyl-CoA + Acetyl-CoA <=> CoA + (6Z,9Z,12Z,15Z,18Z,21Z)-3-Oxotetracosahexaenoyl-CoA (R07937, EC 2.3.1.16, 2.3.1.176). Catalysed by acetyl-CoA acyltransferase 1: ACAA1; sterol carrier protein 2: SCP2 (104316957).
(5) New starting compound: (6Z,9Z,12Z,15Z,18Z)-Tetracosapentaenoyl-CoA => (2E,6Z,9Z,12Z,15Z,18Z)-Tetracosahexaenoyl-CoA. (6Z,9Z,12Z,15Z,18Z)-Tetracosapentaenoyl-CoA + Oxygen <=> (2E,6Z,9Z,12Z,15Z,18Z)-Tetracosahexaenoyl-CoA + Hydrogen peroxide (R07950, EC 1.3.3.6). Catalysed by acyl-CoA oxidase: ACOX1, ACOX3.
(6) (2E,6Z,9Z,12Z,15Z,18Z)-Tetracosahexaenoyl-CoA => (3R,6Z,9Z,12Z,15Z,18Z)-3-Hydroxytetracosapentaenoyl-CoA. (3R,6Z,9Z,12Z,15Z,18Z)-3-Hydroxytetracosapentaenoyl-CoA <=> (2E,6Z,9Z,12Z,15Z,18Z)-Tetracosahexaenoyl-CoA + H2O (R07951, EC 4.2.1.119). Catalysed by (3R)-3-hydroxyacyl-CoA dehydrogenase / 3a,7a,12a-trihydroxy-5b-cholest-24-enoyl-CoA hydratase / enoyl-CoA hydratase 2: HSD17B4.
(7) (3R,6Z,9Z,12Z,15Z,18Z)-3-Hydroxytetracosapentaenoyl-CoA => (6Z,9Z,12Z,15Z,18Z)-3-Oxotetracosapentaenoyl-CoA. (3R,6Z,9Z,12Z,15Z,18Z)-3-Hydroxytetracosapentaenoyl-CoA + NAD+ <=> (6Z,9Z,12Z,15Z,18Z)-3-Oxotetracosapentaenoyl-CoA + NADH + H+ (R07952, EC 1.1.1.-). Catalysed by (3R)-3-hydroxyacyl-CoA dehydrogenase / 3a,7a,12a-trihydroxy-5b-cholest-24-enoyl-CoA hydratase / enoyl-CoA hydratase 2: HSD17B4.
(8) (6Z,9Z,12Z,15Z,18Z)-3-Oxotetracosapentaenoyl-CoA => (4Z,7Z,10Z,13Z,16Z)-Docosapentaenoyl-CoA. (4Z,7Z,10Z,13Z,16Z)-Docosapentaenoyl-CoA + Acetyl-CoA <=> CoA + (6Z,9Z,12Z,15Z,18Z)-3-Oxotetracosapentaenoyl-CoA (R07953, EC 2.3.1.16, 2.3.1.176). Catalysed by acetyl-CoA acyltransferase 1: ACAA1; sterol carrier protein 2: SCP2.

[Reaction sequence 11]
(1) (25S)-3alpha,7alpha,12alpha-Trihydroxy-5beta-cholestan-26-oyl-CoA <=> (24E)-3alpha,7alpha,12alpha-Trihydroxy-5beta-cholest-24-enoyl-CoA. (25S)-3alpha,7alpha,12alpha-Trihydroxy-5beta-cholestan-26-oyl-CoA + Acceptor <=> (24E)-3alpha,7alpha,12alpha-Trihydroxy-5beta-cholest-24-enoyl-CoA + Reduced acceptor (R08735, EC 1.17.99.3). Catalysed by 3alpha,7alpha,12alpha-trihydroxy-5beta-cholestanoyl-CoA 24-hydroxylase: ACOX2 (104323861).
(2) (24E)-3alpha,7alpha,12alpha-Trihydroxy-5beta-cholest-24-enoyl-CoA <=> (24R,25R)-3alpha,7alpha,12alpha,24-Tetrahydroxy-5beta-cholestanoyl-CoA. (24R,25R)-3alpha,7alpha,12alpha,24-Tetrahydroxy-5beta-cholestanoyl-CoA <=> (24E)-3alpha,7alpha,12alpha-Trihydroxy-5beta-cholest-24-enoyl-CoA + H2O (R04813, EC 4.2.1.107). Catalysed by (3R)-3-hydroxyacyl-CoA dehydrogenase / 3a,7a,12a-trihydroxy-5b-cholest-24-enoyl-CoA hydratase / enoyl-CoA hydratase 2: HSD17B4.
(3) (24R,25R)-3alpha,7alpha,12alpha,24-Tetrahydroxy-5beta-cholestanoyl-CoA <=> 3alpha,7alpha,12alpha-Trihydroxy-5beta-24-oxocholestanoyl-CoA. (24R,25R)-3alpha,7alpha,12alpha,24-Tetrahydroxy-5beta-cholestanoyl-CoA + NAD+ <=> 3alpha,7alpha,12alpha-Trihydroxy-5beta-24-oxocholestanoyl-CoA + NADH + H+ (R04812, EC 1.1.1.-). Catalysed by (3R)-3-hydroxyacyl-CoA dehydrogenase / 3a,7a,12a-trihydroxy-5b-cholest-24-enoyl-CoA hydratase / enoyl-CoA hydratase 2: HSD17B4.
(4) 3alpha,7alpha,12alpha-Trihydroxy-5beta-24-oxocholestanoyl-CoA <=> Choloyl-CoA. Propanoyl-CoA + Choloyl-CoA <=> CoA + 3alpha,7alpha,12alpha-Trihydroxy-5beta-24-oxocholestanoyl-CoA (R03719, EC 2.3.1.176). Catalysed by sterol carrier protein 2: SCP2.
(5) New starting compound: (25S)-3alpha,7alpha-Dihydroxy-5beta-cholestanoyl-CoA <=> (24E)-3alpha,7alpha-Dihydroxy-5beta-cholest-24-enoyl-CoA. (25S)-3alpha,7alpha-Dihydroxy-5beta-cholestanoyl-CoA + Acceptor <=> (24E)-3alpha,7alpha-Dihydroxy-5beta-cholest-24-enoyl-CoA + Reduced acceptor (R08740, EC 1.17.99.3). Catalysed by 3alpha,7alpha,12alpha-trihydroxy-5beta-cholestanoyl-CoA 24-hydroxylase: ACOX2.
(6) (24E)-3alpha,7alpha-Dihydroxy-5beta-cholest-24-enoyl-CoA <=> (24R,25R)-3alpha,7alpha,24-Trihydroxy-5beta-cholestanoyl-CoA. (24E)-3alpha,7alpha-Dihydroxy-5beta-cholest-24-enoyl-CoA + H2O <=> (24R,25R)-3alpha,7alpha,24-Trihydroxy-5beta-cholestanoyl-CoA (R04809, EC 4.2.1.107). Catalysed by (3R)-3-hydroxyacyl-CoA dehydrogenase / 3a,7a,12a-trihydroxy-5b-cholest-24-enoyl-CoA hydratase / enoyl-CoA hydratase 2: HSD17B4.
(7) (24R,25R)-3alpha,7alpha,24-Trihydroxy-5beta-cholestanoyl-CoA <=> 3alpha,7alpha-Dihydroxy-5beta-24-oxocholestanoyl-CoA. (24R,25R)-3alpha,7alpha,24-Trihydroxy-5beta-cholestanoyl-CoA + NAD+ <=> 3alpha,7alpha-Dihydroxy-5beta-24-oxocholestanoyl-CoA + NADH + H+ (R04810, EC 1.1.1.-). Catalysed by (3R)-3-hydroxyacyl-CoA dehydrogenase / 3a,7a,12a-trihydroxy-5b-cholest-24-enoyl-CoA hydratase / enoyl-CoA hydratase 2: HSD17B4.
(8) 3alpha,7alpha-Dihydroxy-5beta-24-oxocholestanoyl-CoA <=> Chenodeoxycholoyl-CoA. Propanoyl-CoA + Chenodeoxycholoyl-CoA <=> CoA + 3alpha,7alpha-Dihydroxy-5beta-24-oxocholestanoyl-CoA (R04811, EC 2.3.1.176). Catalysed by sterol carrier protein 2: SCP2.

[Reaction sequence 12 (genes listed for only part of it)]
(1) 4-Hydroxybenzoate + all-trans-Polyprenyl diphosphate <=> 4-Hydroxy-3-polyprenylbenzoate. all-trans-Polyprenyl diphosphate + 4-Hydroxybenzoate <=> 4-Hydroxy-3-polyprenylbenzoate + Diphosphate (R05000, EC 2.5.1.39). Catalysed by 4-hydroxybenzoate polyprenyltransferase: COQ2 (104324560).
(2) 4-Hydroxy-3-polyprenylbenzoate <=> 3,4-Dihydroxy-5-polyprenylbenzoate. 4-Hydroxy-3-polyprenylbenzoate + 2 Reduced [2Fe-2S] ferredoxin + Oxygen + 2 H+ <=> 3,4-Dihydroxy-5-polyprenylbenzoate + 2 Oxidized [2Fe-2S] ferredoxin + H2O (R08770, EC 1.14.15.45). Catalysed by 4-hydroxy-3-polyprenylbenzoate 5-hydroxylase / 2-methoxy-6-polyprenylphenol 4-hydroxylase: COQ6 (104311214).
(3) 3,4-Dihydroxy-5-polyprenylbenzoate <=> 3-Methoxy-4-hydroxy-5-polyprenylbenzoate. 3,4-Dihydroxy-5-polyprenylbenzoate + S-Adenosyl-L-methionine <=> 3-Methoxy-4-hydroxy-5-polyprenylbenzoate + S-Adenosyl-L-homocysteine (R08771, EC 2.1.1.114). Catalysed by polyprenyldihydroxybenzoate methyltransferase / 3-demethylubiquinol 3-O-methyltransferase: COQ3 (104311622).
(4) 3-Methoxy-4-hydroxy-5-polyprenylbenzoate <=> 2-Polyprenyl-6-methoxyphenol. 3-Methoxy-4-hydroxy-5-polyprenylbenzoate <=> 2-Polyprenyl-6-methoxyphenol + CO2 (R08772, EC 4.1.1.130). Catalysed by 4-hydroxy-3-methoxy-5-polyprenylbenzoate decarboxylase: COQ4 (104316749).
(5) 2-Polyprenyl-6-methoxyphenol <=> 2-Methoxy-6-all-trans-polyprenyl-1,4-benzoquinol. 2-Polyprenyl-6-methoxyphenol + 2 Reduced [2Fe-2S] ferredoxin + Oxygen + 2 H+ <=> 2-Methoxy-6-all-trans-polyprenyl-1,4-benzoquinol + 2 Oxidized [2Fe-2S] ferredoxin + H2O (R13426, EC 1.14.15.46). Catalysed by 4-hydroxy-3-polyprenylbenzoate 5-hydroxylase / 2-methoxy-6-polyprenylphenol 4-hydroxylase: COQ6.
(6) 2-Methoxy-6-all-trans-polyprenyl-1,4-benzoquinol <=> 5-Methoxy-2-methyl-3-(all-trans-polyprenyl)benzene-1,4-diol. S-Adenosyl-L-methionine + 2-Methoxy-6-all-trans-polyprenyl-1,4-benzoquinol <=> S-Adenosyl-L-homocysteine + 5-Methoxy-2-methyl-3-(all-trans-polyprenyl)benzene-1,4-diol (R09737, EC 2.1.1.201). Catalysed by 2-methoxy-6-polyprenyl-1,4-benzoquinol methylase: COQ5 (104311904).
(7) 5-Methoxy-2-methyl-3-(all-trans-polyprenyl)benzene-1,4-diol => 2-Polyprenyl-3-methyl-6-methoxy-1,4-benzoquinone. Reaction R13456. No gene is listed for this step.
(8) 2-Polyprenyl-3-methyl-6-methoxy-1,4-benzoquinone <=> 2-Polyprenyl-3-methyl-5-hydroxy-6-methoxy-1,4-benzoquinone. 2-Polyprenyl-3-methyl-6-methoxy-1,4-benzoquinone + NADH + Oxygen <=> 2-Polyprenyl-3-methyl-5-hydroxy-6-methoxy-1,4-benzoquinone + NAD+ + H2O (R13408, EC 1.14.13.253). Catalysed by 3-demethoxyubiquinone 3-hydroxylase (NADH): COQ7 (104311645).
(9) 2-Polyprenyl-3-methyl-5-hydroxy-6-methoxy-1,4-benzoquinone <=> Ubiquinone. 2-Polyprenyl-3-methyl-5-hydroxy-6-methoxy-1,4-benzoquinone + S-Adenosyl-L-methionine <=> Ubiquinone + S-Adenosyl-L-homocysteine (R08781, EC 2.1.1.64). Catalysed by polyprenyldihydroxybenzoate methyltransferase / 3-demethylubiquinol 3-O-methyltransferase: COQ3.

[Reaction sequence 13]
(1) Pregnenolone <=> 17alpha-Hydroxypregnenolone. Pregnenolone + [Reduced NADPH---hemoprotein reductase] + Oxygen <=> 17alpha-Hydroxypregnenolone + [Oxidized NADPH---hemoprotein reductase] + H2O (R03783, EC 1.14.14.19). Catalysed by steroid 17alpha-monooxygenase / 17alpha-hydroxyprogesterone deacetylase: CYP17A1 (104314833).
(2) 17alpha-Hydroxypregnenolone <=> Dehydroepiandrosterone. 17alpha-Hydroxypregnenolone + [Reduced NADPH---hemoprotein reductase] + Oxygen <=> Dehydroepiandrosterone + Acetate + [Oxidized NADPH---hemoprotein reductase] + H2O (R08517, EC 1.14.14.32). Catalysed by steroid 17alpha-monooxygenase / 17alpha-hydroxyprogesterone deacetylase: CYP17A1.
(3) Dehydroepiandrosterone <=> Androstenedione. Dehydroepiandrosterone + NAD+ <=> Androstenedione + NADH + H+ (R01837, EC 1.1.1.145, 5.3.3.1). Catalysed by 3beta-hydroxy-Delta5-steroid dehydrogenase / steroid Delta-isomerase: 104319887.
(4) Androstenedione <=> 19-Hydroxyandrost-4-ene-3,17-dione. Androstenedione + [Reduced NADPH---hemoprotein reductase] + Oxygen <=> 19-Hydroxyandrost-4-ene-3,17-dione + [Oxidized NADPH---hemoprotein reductase] + H2O (R01840, EC 1.14.14.14). Catalysed by aromatase: CYP19A1 (104317717).
(5) 19-Hydroxyandrost-4-ene-3,17-dione <=> 19-Oxoandrost-4-ene-3,17-dione. 19-Hydroxyandrost-4-ene-3,17-dione + [Reduced NADPH---hemoprotein reductase] + Oxygen <=> 19-Oxoandrost-4-ene-3,17-dione + [Oxidized NADPH---hemoprotein reductase] + 2 H2O (R04759, EC 1.14.14.14). Catalysed by aromatase: CYP19A1.
(6) 19-Oxoandrost-4-ene-3,17-dione <=> Estrone. 19-Oxoandrost-4-ene-3,17-dione + Oxygen + [Reduced NADPH---hemoprotein reductase] <=> Estrone + Formate + [Oxidized NADPH---hemoprotein reductase] + H2O (R02351, EC 1.14.14.14). Catalysed by aromatase: CYP19A1.

[Reaction sequence 14]
(1) Uracil <=> 5,6-Dihydrouracil. 5,6-Dihydrouracil + NADP+ <=> Uracil + NADPH + H+ (R00978, EC 1.3.1.2). Catalysed by dihydropyrimidine dehydrogenase (NADP+): DPYD (104324167).
(2) 5,6-Dihydrouracil <=> 3-Ureidopropionate. 5,6-Dihydrouracil + H2O <=> 3-Ureidopropionate (R02269, EC 3.5.2.2). Catalysed by dihydropyrimidinase: DPYS (104317705).
(3) 3-Ureidopropionate <=> beta-Alanine. 3-Ureidopropionate + H2O <=> beta-Alanine + CO2 + Ammonia (R00905, EC 3.5.1.6). Catalysed by beta-ureidopropionase: UPB1 (104310979).
(4) New starting compound: Thymine <=> (R)-5,6-Dihydrothymine. (R)-5,6-Dihydrothymine + NADP+ <=> Thymine + NADPH + H+ (R01415, EC 1.3.1.2). Catalysed by dihydropyrimidine dehydrogenase (NADP+): DPYD.
(5) (R)-5,6-Dihydrothymine <=> (R)-3-Ureidoisobutyrate. (R)-5,6-Dihydrothymine + H2O <=> (R)-3-Ureidoisobutyrate (R03055, EC 3.5.2.2). Catalysed by dihydropyrimidinase: DPYS.
(6) (R)-3-Ureidoisobutyrate <=> (R)-3-Amino-2-methylpropanoate. (R)-3-Ureidoisobutyrate + H2O <=> (R)-3-Amino-2-methylpropanoate + CO2 + Ammonia (R04666, EC 3.5.1.6). Catalysed by beta-ureidopropionase: UPB1.

[Reaction sequence 15]
(1) L-Tyrosine <=> 3-(4-Hydroxyphenyl)pyruvate. L-Tyrosine + 2-Oxoglutarate <=> 3-(4-Hydroxyphenyl)pyruvate + L-Glutamate (R00734, EC 2.6.1.1, 2.6.1.5). Catalysed by tyrosine aminotransferase: TAT (104324362); aspartate aminotransferase, cytoplasmic: GOT1 (104313706); aspartate aminotransferase, mitochondrial: GOT2 (104322819). Alternatively: L-Tyrosine + H2O + Oxygen <=> 3-(4-Hydroxyphenyl)pyruvate + Ammonia + Hydrogen peroxide (R00729, EC 1.4.3.2). Catalysed by L-amino-acid oxidase: IL4I1 (104321814).
(2) 3-(4-Hydroxyphenyl)pyruvate <=> Homogentisate. 3-(4-Hydroxyphenyl)pyruvate + Oxygen <=> Homogentisate + CO2 (R02521, EC 1.13.11.27). Catalysed by 4-hydroxyphenylpyruvate dioxygenase: HPD (104322587).
(3) Homogentisate <=> 4-Maleylacetoacetate. Homogentisate + Oxygen <=> 4-Maleylacetoacetate (R02519, EC 1.13.11.5). Catalysed by homogentisate 1,2-dioxygenase: HGD (104315349).
(4) 4-Maleylacetoacetate <=> 4-Fumarylacetoacetate (R03181, EC 5.2.1.2). Catalysed by maleylacetoacetate isomerase: GSTZ1 (104314677).
(5) 4-Fumarylacetoacetate <=> Acetoacetate + Fumarate. Acetoacetate + Fumarate <=> 4-Fumarylacetoacetate + H2O (R01364, EC 3.7.1.2). Catalysed by fumarylacetoacetase: FAH (104326034).

[Reaction sequence 16]
(1) 2-Oxoglutarate + Enzyme N6-(lipoyl)lysine => [Dihydrolipoyllysine-residue succinyltransferase] S-succinyldihydrolipoyllysine. 2-Oxoglutarate + Thiamin diphosphate <=> 3-Carboxy-1-hydroxypropyl-ThPP + CO2 (R00621, EC 1.2.4.2). Catalysed by 2-oxoglutarate dehydrogenase E1 component: OGDH (104317165), OGDHL (104323326). Then: 3-Carboxy-1-hydroxypropyl-ThPP + Enzyme N6-(lipoyl)lysine <=> [Dihydrolipoyllysine-residue succinyltransferase] S-succinyldihydrolipoyllysine + Thiamin diphosphate (R03316, EC 1.2.4.2). Catalysed by 2-oxoglutarate dehydrogenase E1 component: OGDH, OGDHL. Alternatively: 2-Oxoglutarate + Enzyme N6-(lipoyl)lysine <=> [Dihydrolipoyllysine-residue succinyltransferase] S-succinyldihydrolipoyllysine + CO2 (R01700, EC 1.2.4.2). Catalysed by 2-oxoglutarate dehydrogenase E1 component: OGDH, OGDHL.
(2) [Dihydrolipoyllysine-residue succinyltransferase] S-succinyldihydrolipoyllysine => Succinyl-CoA + Enzyme N6-(dihydrolipoyl)lysine. Succinyl-CoA + Enzyme N6-(dihydrolipoyl)lysine <=> CoA + [Dihydrolipoyllysine-residue succinyltransferase] S-succinyldihydrolipoyllysine (R02570, EC 2.3.1.61). Catalysed by 2-oxoglutarate dehydrogenase E2 component (dihydrolipoamide succinyltransferase): DLST (104319812).
(3) Enzyme N6-(dihydrolipoyl)lysine <=> Enzyme N6-(lipoyl)lysine. Enzyme N6-(dihydrolipoyl)lysine + NAD+ <=> Enzyme N6-(lipoyl)lysine + NADH + H+ (R07618, EC 1.8.1.4). Catalysed by dihydrolipoyl dehydrogenase: DLD (104310938).
(4) Succinyl-CoA <=> Succinate. GTP + Succinate + CoA <=> GDP + Orthophosphate + Succinyl-CoA (R00432, EC 6.2.1.4). Catalysed by succinyl-CoA synthetase alpha subunit: SUCLG1 (104316093); succinyl-CoA synthetase beta subunit: SUCLA2 (104311107), SUCLG2 (104314287). Alternatively: ITP + Succinate + CoA <=> IDP + Orthophosphate + Succinyl-CoA (R00727, EC 6.2.1.4). Catalysed by succinyl-CoA synthetase alpha subunit: SUCLG1; succinyl-CoA synthetase beta subunit: SUCLA2, SUCLG2.
(5) Succinate <=> Fumarate. Quinone + Succinate <=> Hydroquinone + Fumarate (R02164, EC 1.3.5.1). Catalysed by succinate dehydrogenase (ubiquinone) flavoprotein subunit: SDHA (104310943); succinate dehydrogenase (ubiquinone) iron-sulfur subunit: SDHB (104311618); succinate dehydrogenase (ubiquinone) cytochrome b560 subunit: SDHC (104319806); succinate dehydrogenase (ubiquinone) membrane anchor subunit: SDHD (104312848).
(6) Fumarate <=> (S)-Malate. (S)-Malate <=> Fumarate + H2O (R01082, EC 4.2.1.2). Catalysed by fumarate hydratase, class II: FH (104318473).
(7) (S)-Malate <=> Oxaloacetate. (S)-Malate + NAD+ <=> Oxaloacetate + NADH + H+ (R00342, EC 1.1.1.37). Catalysed by malate dehydrogenase: MDH1 (104311560); malate dehydrogenase: MDH2 (104311313).

[Reaction sequence 17]
(1) GTP <=> Formamidopyrimidine nucleoside triphosphate. GTP + H2O <=> Formamidopyrimidine nucleoside triphosphate (R00428, EC 3.5.4.16). Catalysed by GTP cyclohydrolase IA: GCH1 (104324476).
(2) Formamidopyrimidine nucleoside triphosphate <=> 2,5-Diaminopyrimidine nucleoside triphosphate. Formamidopyrimidine nucleoside triphosphate + H2O <=> 2,5-Diaminopyrimidine nucleoside triphosphate + Formate (R05046, EC 3.5.4.16). Catalysed by GTP cyclohydrolase IA: GCH1.
(3) 2,5-Diaminopyrimidine nucleoside triphosphate <=> 2,5-Diamino-6-(5'-triphosphoryl-3',4'-trihydroxy-2'-oxopentyl)-amino-4-oxopyrimidine (R05048, EC 3.5.4.16). Catalysed by GTP cyclohydrolase IA: GCH1.
(4) 2,5-Diamino-6-(5'-triphosphoryl-3',4'-trihydroxy-2'-oxopentyl)-amino-4-oxopyrimidine <=> 7,8-Dihydroneopterin 3'-triphosphate. 7,8-Dihydroneopterin 3'-triphosphate + H2O <=> 2,5-Diamino-6-(5'-triphosphoryl-3',4'-trihydroxy-2'-oxopentyl)-amino-4-oxopyrimidine (R04639, EC 3.5.4.16). Catalysed by GTP cyclohydrolase IA: GCH1.
(5) 7,8-Dihydroneopterin 3'-triphosphate <=> 6-Pyruvoyltetrahydropterin. 7,8-Dihydroneopterin 3'-triphosphate <=> 6-Pyruvoyltetrahydropterin + Triphosphate (R04286, EC 4.2.3.12). Catalysed by 6-pyruvoyltetrahydropterin/6-carboxytetrahydropterin synthase: PTS (104320375).
(6) 6-Pyruvoyltetrahydropterin <=> Tetrahydrobiopterin. Tetrahydrobiopterin + 2 NADP+ <=> 6-Pyruvoyltetrahydropterin + 2 NADPH + 2 H+ (R08208, EC 1.1.1.153). Catalysed by sepiapterin reductase: SPR (104323700).

[Reaction sequence 18]
(1) UDP <=> dUDP. Reaction R02018 (RRM1, RRM2B, RRM2), as in step 7 of reaction sequence 8.
(2) dUDP <=> dUTP. Reaction R02331 (104310556, NME2, NME7, NME3, 104312495), as in step 8 of reaction sequence 8.
(3) dUTP <=> dUMP. dUTP + H2O <=> dUMP + Diphosphate (R02100, EC 3.6.1.23). Catalysed by dUTP diphosphatase: DUT (104320504).
(4) dUMP <=> dTMP. dUMP + 5,10-Methylenetetrahydrofolate <=> Dihydrofolate + dTMP (R02101, EC 2.1.1.45). Catalysed by thymidylate synthase: TYMS (104317594).
(5) dTMP <=> dTDP. ATP + dTMP <=> ADP + dTDP (R02094, EC 2.7.4.9). Catalysed by dTMP kinase: DTYMK (104315392).
(6) dTDP <=> dTTP. ATP + dTDP <=> ADP + dTTP (R02093, EC 2.7.4.6). Catalysed by nucleoside-diphosphate kinase: 104310556, NME2, NME7, NME3; adenylate/nucleoside-diphosphate kinase: 104312495.

[Reaction sequence 19]
(1) IMP <=> Xanthosine 5'-phosphate. IMP + NAD+ + H2O <=> Xanthosine 5'-phosphate + NADH + H+ (R01130, EC 1.1.1.205). Catalysed by IMP dehydrogenase: IMPDH2 (104321703).
(2) Xanthosine 5'-phosphate <=> GMP. ATP + Xanthosine 5'-phosphate + Ammonia <=> AMP + Diphosphate + GMP (R01230, EC 6.3.5.2). Catalysed by GMP synthase (glutamine-hydrolysing): GMPS (104320727). Alternatively: ATP + Xanthosine 5'-phosphate + L-Glutamine + H2O <=> AMP + Diphosphate + GMP + L-Glutamate (R01231, EC 6.3.5.2). Catalysed by GMP synthase (glutamine-hydrolysing): GMPS.
(3) GMP <=> GDP. ATP + GMP <=> ADP + GDP (R00332, EC 2.7.4.8). Catalysed by guanylate kinase: GUK1 (104316722).
(4) GDP <=> GTP. ATP + GDP <=> ADP + GTP (R00330, EC 2.7.4.6). Catalysed by nucleoside-diphosphate kinase: 104310556, NME2, NME7, NME3; adenylate/nucleoside-diphosphate kinase: 104312495.

[Reaction sequence 20]
(1) UMP <=> UDP. ATP + UMP <=> ADP + UDP (R00158, EC 2.7.4.14). Catalysed by UMP-CMP kinase: CMPK1 (104320289); UMP-CMP kinase 2, mitochondrial: CMPK2 (104323794).
(2) UDP <=> UTP. ATP + UDP <=> ADP + UTP (R00156, EC 2.7.4.6). Catalysed by nucleoside-diphosphate kinase: 104310556, NME2, NME7, NME3; adenylate/nucleoside-diphosphate kinase: 104312495.
(3) UTP <=> CTP. ATP + UTP + Ammonia <=> ADP + Orthophosphate + CTP (R00571, EC 6.3.4.2). Catalysed by CTP synthase: CTPS2 (104314044), CTPS1 (104323007). Alternatively: ATP + UTP + L-Glutamine + H2O <=> ADP + Orthophosphate + CTP + L-Glutamate (R00573, EC 6.3.4.2). Catalysed by CTP synthase: CTPS2, CTPS1.
(4) CTP <=> CDP. ATP + CDP <=> ADP + CTP (R00570, EC 2.7.4.6). Catalysed by nucleoside-diphosphate kinase: 104310556, NME2, NME7, NME3; adenylate/nucleoside-diphosphate kinase: 104312495.

[Reaction sequence 21]
(1) Tetrahydrofolate <=> 5,10-Methylenetetrahydrofolate. 5,10-Methylenetetrahydrofolate + Glycine + H2O <=> Tetrahydrofolate + L-Serine (R00945, EC 2.1.2.1). Catalysed by glycine hydroxymethyltransferase: SHMT1 (104318172).
(2) 5,10-Methylenetetrahydrofolate <=> 5,10-Methenyltetrahydrofolate. 5,10-Methylenetetrahydrofolate + NADP+ <=> 5,10-Methenyltetrahydrofolate + NADPH (R01220, EC 1.5.1.5). Catalysed by methylenetetrahydrofolate dehydrogenase (NADP+) / methenyltetrahydrofolate cyclohydrolase / formyltetrahydrofolate synthetase: MTHFD1 (104319058). Alternatively: 5,10-Methylenetetrahydrofolate + NAD+ <=> 5,10-Methenyltetrahydrofolate + NADH (R01218, EC 1.5.1.15). Catalysed by methylenetetrahydrofolate dehydrogenase(NAD+) / 5,10-methenyltetrahydrofolate cyclohydrolase: MTHFD2 (104311299), MTHFD2L (104317828).
(3) 5,10-Methenyltetrahydrofolate <=> 10-Formyltetrahydrofolate. 5,10-Methenyltetrahydrofolate + H2O <=> 10-Formyltetrahydrofolate + H+ (R01655, EC 3.5.4.9). Catalysed by methylenetetrahydrofolate dehydrogenase (NADP+) / methenyltetrahydrofolate cyclohydrolase / formyltetrahydrofolate synthetase: MTHFD1; methylenetetrahydrofolate dehydrogenase(NAD+) / 5,10-methenyltetrahydrofolate cyclohydrolase: MTHFD2, MTHFD2L.
(4) 10-Formyltetrahydrofolate <=> Tetrahydrofolate. Tetrahydrofolate + Formate + ATP <=> ADP + Orthophosphate + 10-Formyltetrahydrofolate (R00943, EC 6.3.4.3). Catalysed by methylenetetrahydrofolate dehydrogenase (NADP+) / methenyltetrahydrofolate cyclohydrolase / formyltetrahydrofolate synthetase: MTHFD1.

[Reaction sequence 22]
(1) Palmitoyl-CoA <=> 3-Dehydrosphinganine. Palmitoyl-CoA + L-Serine <=> 3-Dehydrosphinganine + CoA + CO2 (R01281, EC 2.3.1.50). Catalysed by serine palmitoyltransferase: SPTLC1 (104313173), SPTLC3 (104314015), SPTLC2 (104325963).
(2) 3-Dehydrosphinganine <=> Sphinganine. Sphinganine + NADP+ <=> 3-Dehydrosphinganine + NADPH + H+ (R02978, EC 1.1.1.102). Catalysed by 3-dehydrosphinganine reductase: KDSR (104319629).
(3) Sphinganine <=> Dihydroceramide. Acyl-CoA + Sphinganine <=> CoA + Dihydroceramide (R06517, EC 2.3.1.291, 2.3.1.297, 2.3.1.298, 2.3.1.299). Catalysed by sphingoid base N-stearoyltransferase: CERS1 (104324485); sphingoid base N-palmitoyltransferase: CERS5 (104311178), CERS6 (104322568); very-long-chain ceramide synthase: 104316126, CERS2 (104316606); very-long-chain ceramide synthase / ultra-long-chain ceramide synthase: CERS3 (104317589).
(4) Dihydroceramide <=> N-Acylsphingosine. Dihydroceramide + 2 Ferrocytochrome b5 + Oxygen + 2 H+ <=> N-Acylsphingosine + 2 Ferricytochrome b5 + 2 H2O (R06519, EC 1.14.19.17). Catalysed by sphingolipid 4-desaturase/C4-monooxygenase: DEGS2 (104310493), DEGS1 (104315400).
(5) N-Acylsphingosine <=> Sphingosine. N-Acylsphingosine + H2O <=> Fatty acid + Sphingosine (R01494, EC 3.5.1.23). Catalysed by alkaline ceramidase: ACER1 (104314817), ACER2 (104317956); acid ceramidase: ASAH1 (104324489); neutral ceramidase: ASAH2 (104314636).

[Reaction sequence 23 (genes listed for only part of it)]
(1) Keratan sulfate <=> (Gal)2 (GlcNAc)2 (S)3. Reaction R07805. No gene is listed for this step.
(2) (Gal)2 (GlcNAc)2 (S)3 <=> (Gal)2 (GlcNAc)2 (S)2. G01945 + H2O <=> G01977 + Sulfate (R07806, EC 3.1.6.4). Catalysed by N-acetylgalactosamine-6-sulfatase: GALNS (104322368).
(3) (Gal)2 (GlcNAc)2 (S)2 <=> (Gal)1 (GlcNAc)2 (S)2. G01977 + H2O <=> G13073 + D-Galactose (R07807, EC 3.2.1.23). Catalysed by beta-galactosidase: GLB1 (104325732).
(4) (Gal)1 (GlcNAc)2 (S)2 <=> (Gal)1 (GlcNAc)2 (S)1. G13073 + H2O <=> G13074 + Sulfate (R07808, EC 3.1.6.14). Catalysed by N-acetylglucosamine-6-sulfatase: GNS (104325995).
(5) (Gal)1 (GlcNAc)2 (S)1 <=> (Gal)1 (GlcNAc)1 (S)1. G13074 + H2O <=> G01391 + N-Acetyl-D-glucosamine (R07809, EC 3.2.1.52). Catalysed by hexosaminidase: HEXA (104311103), HEXB (104321413).
Alternative to steps 4-5: (Gal)1 (GlcNAc)2 (S)2 <=> (Gal)1 (GlcNAc)1 (S)1. G13073 + H2O <=> G01391 + N-Acetyl-D-glucosamine 6-sulfate (R07810, EC 3.2.1.52). Catalysed by hexosaminidase: HEXA, HEXB.

[Reaction sequence 24]
(1) GMP <=> Guanosine. GMP + H2O <=> Guanosine + Orthophosphate (R01227, EC 3.1.3.5). Catalysed by 5'-nucleotidase: NT5C1A, NT5C1B, NT5C2, 104317999, NT5M, NT5C.
(2) Guanosine <=> Guanine. Guanosine + Orthophosphate <=> Guanine + alpha-D-Ribose 1-phosphate (R02147, EC 2.4.2.1). Catalysed by purine-nucleoside phosphorylase: PNP; purine-nucleoside/S-methyl-5'-thioadenosine phosphorylase / adenosine deaminase: LACC1.
(3) Guanine <=> Xanthine. Guanine + H2O <=> Xanthine + Ammonia (R01676, EC 3.5.4.3). Catalysed by guanine deaminase: GDA (104315435).
(4) Xanthine <=> Urate. Reaction R02103 (XDH), as in step 7 of reaction sequence 7. Alternatively: Reaction R02107 (XDH), as in step 7 of reaction sequence 7.

[Reaction sequence 25 (genes listed for only part of it)]
(1) UDP-N-acetyl-alpha-D-glucosamine <=> N-Acetyl-D-mannosamine. UDP-N-acetyl-alpha-D-glucosamine + H2O <=> N-Acetyl-D-mannosamine + UDP (R00414, EC 3.2.1.183). Catalysed by bifunctional UDP-N-acetylglucosamine 2-epimerase / N-acetylmannosamine kinase: GNE (104311348).
(2) N-Acetyl-D-mannosamine <=> N-Acetyl-D-mannosamine 6-phosphate. ATP + N-Acetyl-D-mannosamine <=> ADP + N-Acetyl-D-mannosamine 6-phosphate (R02705, EC 2.7.1.60). Catalysed by bifunctional UDP-N-acetylglucosamine 2-epimerase / N-acetylmannosamine kinase: GNE.
(3) N-Acetyl-D-mannosamine 6-phosphate <=> N-Acetylneuraminate 9-phosphate. N-Acetylneuraminate 9-phosphate + Orthophosphate <=> N-Acetyl-D-mannosamine 6-phosphate + Phosphoenolpyruvate + H2O (R04435, EC 2.5.1.56, 2.5.1.57). Catalysed by sialic acid synthase: NANS (104312067).
(4) N-Acetylneuraminate 9-phosphate <=> N-Acetylneuraminate. N-Acetylneuraminate 9-phosphate + H2O <=> N-Acetylneuraminate + Orthophosphate (R01805, EC 3.1.3.29). Catalysed by N-acylneuraminate-9-phosphatase: NANP (104312989).
(5) N-Acetylneuraminate <=> CMP-N-acetylneuraminate. CTP + N-Acetylneuraminate <=> Diphosphate + CMP-N-acetylneuraminate (R01117, EC 2.7.7.43). Catalysed by N-acylneuraminate/3-deoxy-D-glycero-D-galacto-nononate cytidylyltransferase: CMAS (104319173).
(6) CMP-N-acetylneuraminate <=> CMP-N-glycoloylneuraminate. Reaction R01115. No gene is listed for this step.

[Reaction sequence 26]
(1) Pregnenolone <=> 17alpha-Hydroxypregnenolone. Reaction R03783 (CYP17A1), as in step 1 of reaction sequence 13.
(2) 17alpha-Hydroxypregnenolone <=> Dehydroepiandrosterone. Reaction R08517 (CYP17A1), as in step 2 of reaction sequence 13.
(3) Dehydroepiandrosterone <=> Androstenedione. Reaction R01837 (104319887), as in step 3 of reaction sequence 13.
(4) Androstenedione <=> Testosterone. Testosterone + NAD+ <=> Androstenedione + NADH + H+ (R01836, EC 1.1.1.239). Catalysed by 17beta-estradiol 17-dehydrogenase / 3alpha(17beta)-hydroxysteroid dehydrogenase (NAD+): HSD17B2 (104318019).
(5) Testosterone <=> Dihydrotestosterone. Dihydrotestosterone + NADP+ <=> Testosterone + NADPH + H+ (R02497, EC 1.3.1.22). Catalysed by 3-oxo-5-alpha-steroid 4-dehydrogenase 1: SRD5A1 (104314272); 3-oxo-5-alpha-steroid 4-dehydrogenase 2: SRD5A2 (104310652); 3-oxo-5-alpha-steroid 4-dehydrogenase 3 / polyprenol reductase: SRD5A3 (104310495).

[Reaction sequence 27]
(1) L-Tyrosine <=> 3-Iodo-L-tyrosine. Hydroiodic acid + 3-Iodo-L-tyrosine <=> Iodine + L-Tyrosine (R03539, EC 1.11.1.8). Catalysed by thyroid peroxidase: TPO (104315049).
(2) 3-Iodo-L-tyrosine <=> 3,5-Diiodo-L-tyrosine. Hydroiodic acid + 3,5-Diiodo-L-tyrosine <=> 3-Iodo-L-tyrosine + Iodine (R03973, EC 1.11.1.8). Catalysed by thyroid peroxidase: TPO.
(3) 3,5-Diiodo-L-tyrosine <=> Triiodothyronine. 3-Iodo-L-tyrosine + 3,5-Diiodo-L-tyrosine + Hydrogen peroxide <=> Triiodothyronine + Dehydroalanine + 2 H2O (R03953, EC 1.11.1.8). Catalysed by thyroid peroxidase: TPO.
(4) From the product of step 2: 3,5-Diiodo-L-tyrosine <=> Thyroxine. 2 3,5-Diiodo-L-tyrosine + Hydrogen peroxide <=> Thyroxine + Dehydroalanine + 2 H2O (R03208, EC 1.11.1.8). Catalysed by thyroid peroxidase: TPO.

[Reaction sequence 28]
(1) L-Methionine <=> S-Adenosyl-L-methionine. Orthophosphate + Diphosphate + S-Adenosyl-L-methionine <=> ATP + L-Methionine + H2O (R00177, EC 2.5.1.6). Catalysed by S-adenosylmethionine synthetase: MAT2A (104314028), 104317004, MAT2B (104321417), MAT1A (104325958).
(2) S-Adenosyl-L-methionine <=> S-Adenosyl-L-homocysteine. S-Adenosyl-L-methionine + DNA cytosine <=> S-Adenosyl-L-homocysteine + 5-Methylcytosine in DNA (R04858, EC 2.1.1.37). Catalysed by DNA (cytosine-5)-methyltransferase 1: DNMT1 (104322241).
(3) S-Adenosyl-L-homocysteine <=> L-Homocysteine. S-Adenosyl-L-homocysteine + H2O <=> Adenosine + L-Homocysteine (R00192, EC 3.13.2.1). Catalysed by adenosylhomocysteinase: AHCYL1 (104315251), AHCYL2 (104321726), AHCY (104324619).
(4) L-Serine + L-Homocysteine <=> L-Cystathionine. L-Serine + L-Homocysteine <=> L-Cystathionine + H2O (R01290, EC 4.2.1.22). Catalysed by cystathionine beta-synthase: 104312119, 104312443.

[Reaction sequence 29]
(1) IMP <=> N6-(1,2-Dicarboxyethyl)-AMP. GTP + IMP + L-Aspartate <=> GDP + Orthophosphate + N6-(1,2-Dicarboxyethyl)-AMP (R01135, EC 6.3.4.4). Catalysed by adenylosuccinate synthase: ADSS1 (104316577), ADSS2 (104321075).
(2) N6-(1,2-Dicarboxyethyl)-AMP <=> AMP. N6-(1,2-Dicarboxyethyl)-AMP <=> Fumarate + AMP (R01083, EC 4.3.2.2). Catalysed by adenylosuccinate lyase: ADSL (104310706).
(3) AMP => ADP. ATP + AMP <=> 2 ADP (R00127, EC 2.7.4.3). Catalysed by adenylate kinase: AK2 (104312176), AK7 (104318501); adenylate kinase: AK6 (104311804); adenylate/nucleoside-diphosphate kinase: 104312495. Alternatively: Nucleoside triphosphate + AMP <=> NDP + ADP (R00333, EC 2.7.4.10). Catalysed by nucleoside-triphosphate--adenylate kinase: AK3 (104312093).
(4) ADP <=> ATP. ATP + NDP <=> ADP + Nucleoside triphosphate (R00331, EC 2.7.4.6). Catalysed by nucleoside-diphosphate kinase: 104310556, NME2, NME7, NME3; adenylate/nucleoside-diphosphate kinase: 104312495.

[Reaction sequence 30]
(1) 1-Phosphatidyl-D-myo-inositol <=> 1-Phosphatidyl-1D-myo-inositol 4-phosphate. ATP + 1-Phosphatidyl-D-myo-inositol <=> ADP + 1-Phosphatidyl-1D-myo-inositol 4-phosphate (R03361, EC 2.7.1.67). Catalysed by phosphatidylinositol 4-kinase A: PI4KA (104316001); phosphatidylinositol 4-kinase type 2: PI4K2B (104311528), PI4K2A (104324648); phosphatidylinositol 4-kinase B: PI4KB (104319728).
(2) 1-Phosphatidyl-1D-myo-inositol 4-phosphate <=> 1-Phosphatidyl-D-myo-inositol 4,5-bisphosphate. ATP + 1-Phosphatidyl-1D-myo-inositol 4-phosphate <=> ADP + 1-Phosphatidyl-D-myo-inositol 4,5-bisphosphate (R03469, EC 2.7.1.68). Catalysed by 1-phosphatidylinositol-4-phosphate 5-kinase: PIP5K1C (104312297), PIP5K1B (104320459), PIP5K1A (104322330).
(3) 1-Phosphatidyl-D-myo-inositol 4,5-bisphosphate <=> D-myo-Inositol 1,4,5-trisphosphate. 1-Phosphatidyl-D-myo-inositol 4,5-bisphosphate + H2O <=> D-myo-Inositol 1,4,5-trisphosphate + 1,2-Diacyl-sn-glycerol (R03435, EC 3.1.4.11). Catalysed by phosphatidylinositol phospholipase C, gamma-1: 104323025, PLCG1 (104325684); phosphatidylinositol phospholipase C, delta: PLCD1 (104316160), PLCD4 (104320633); phosphatidylinositol phospholipase C, beta: PLCB1 (104317497), PLCB2 (104317813), PLCB4 (104322394); phosphatidylinositol phospholipase C, gamma-2: PLCG2 (104325196); phosphatidylinositol phospholipase C, epsilon: PLCE1 (104324761); phosphatidylinositol phospholipase C, zeta: PLCZ1 (104321920); phosphatidylinositol phospholipase C, eta: PLCH1 (104313048), PLCH2 (104323686).
(4) D-myo-Inositol 1,4,5-trisphosphate <=> 1D-myo-Inositol 1,3,4,5-tetrakisphosphate. ATP + D-myo-Inositol 1,4,5-trisphosphate <=> ADP + 1D-myo-Inositol 1,3,4,5-tetrakisphosphate (R03433, EC 2.7.1.127). Catalysed by 1D-myo-inositol-triphosphate 3-kinase: ITPKA (104325258).

[Reaction sequence 31 (genes listed for only part of it)]
(1) L-Histidine <=> Urocanate. L-Histidine <=> Urocanate + Ammonia (R01168, EC 4.3.1.3). Catalysed by histidine ammonia-lyase: HAL (104313933).
(2) Urocanate <=> 4-Imidazolone-5-propanoate. 4-Imidazolone-5-propanoate <=> Urocanate + H2O (R02914, EC 4.2.1.49). Catalysed by urocanate hydratase: UROC1 (104323837).
(3) 4-Imidazolone-5-propanoate <=> N-Formimino-L-glutamate. 4-Imidazolone-5-propanoate + H2O <=> N-Formimino-L-glutamate (R02288, EC 3.5.2.7). Catalysed by imidazolonepropionase: AMDHD1 (104313934).
(4) N-Formimino-L-glutamate <=> N-Formyl-L-glutamate. Reaction R02286. No gene is listed for this step.
(5) N-Formyl-L-glutamate <=> L-Glutamate. Reaction R00525. No gene is listed for this step.

This pathway is Metabolic pathways - Haliaeetus albicilla (white-tailed eagle).
KEGG pathway hald01100
